Pathway: Metabolic pathways - Lonchura striata (white-rumped munia) (part 10 of 14)
KEGG pathway lsr01100
Organism: Lonchura striata (white-rumped munia) (Eukaryotes > Animals > Birds > Passeriformes)
Derived from the reference map by orthology, which does not show that the pathway is active here.

Further reactions
* Cellobiose <=> D-Glucose. Cellobiose + H2O <=> 2 D-Glucose (R00306, EC 3.2.1.21). Catalysed by beta-glucosidase: 110484254.
* Cellodextrin <=> Cellobiose. Cellodextrin + (n-2) H2O <=> (n-2) D-Glucose + Cellobiose (R02887, EC 3.2.1.21). Catalysed by beta-glucosidase: 110484254.
* beta-D-Glucoside <=> D-Glucose. beta-D-Glucoside + H2O <=> D-Glucose + ROH (R03527, EC 3.2.1.21). Catalysed by beta-glucosidase: 110484254.
* UDP-glucuronate <=> D-Glucuronate. UDP-glucuronate + H2O <=> UDP + D-Glucuronate (R08615, EC 2.4.1.17). Catalysed by glucuronosyltransferase: 110471710, 110475456.
* D-Glucuronolactone <=> D-Glucarate. D-Glucuronolactone + NAD+ + 2 H2O <=> D-Glucarate + NADH + H+ (R02957, EC 1.2.1.3). Catalysed by aldehyde dehydrogenase (NAD+): ALDH2, ALDH16A1; aldehyde dehydrogenase family 9 member A1: ALDH9A1; aldehyde dehydrogenase family 7 member A1: ALDH7A1.
* L-Arabitol <=> L-Arabinose. L-Arabitol + NAD+ <=> L-Arabinose + NADH + H+ (R01758, EC 1.1.1.21). Catalysed by aldehyde reductase: 110482584, 110482585, 110482590, 110482617, 110482638.
* L-Arabitol <=> L-Arabinose. L-Arabitol + NADP+ <=> L-Arabinose + NADPH + H+ (R01759, EC 1.1.1.21). Catalysed by aldehyde reductase: 110482584, 110482585, 110482590, 110482617, 110482638.
* (GlcNAc)3 (Man)3 (Asn)1 <=> (GlcNAc)3 (LFuc)1 (Man)3 (Asn)1. GDP-L-fucose + G00014 <=> GDP + G10770 (R09319, EC 2.4.1.68). Catalysed by glycoprotein 6-alpha-L-fucosyltransferase: FUT8.
* (Gal)1 (GlcNAc)3 (LFuc)1 (Man)3 (Asn)1 <=> (Gal)1 (GlcNAc)2 (LFuc)1 (Man)3 (Asn)1. G13057 + H2O <=> N-Acetyl-D-glucosamine + G13058 (R09323, EC 3.2.1.52). Catalysed by hexosaminidase: HEXD (110473350), 110482110.
* Indole-3-acetaldehyde <=> Indole-3-acetate. Indole-3-acetaldehyde + NAD+ + H2O <=> Indole-3-acetate + NADH + H+ (R02678, EC 1.2.1.3). Catalysed by aldehyde dehydrogenase (NAD+): ALDH2, ALDH16A1; aldehyde dehydrogenase family 9 member A1: ALDH9A1; aldehyde dehydrogenase family 7 member A1: ALDH7A1.
* 3,4-Dihydroxyphenylacetaldehyde <=> 3,4-Dihydroxyphenylacetate. 3,4-Dihydroxyphenylacetaldehyde + NAD+ + H2O <=> 3,4-Dihydroxyphenylacetate + NADH + H+ (R03300, EC 1.2.1.5). Catalysed by aldehyde dehydrogenase (NAD(P)+): 110485004.
* 3,4-Dihydroxyphenylacetaldehyde <=> 3,4-Dihydroxyphenylacetate. 3,4-Dihydroxyphenylacetaldehyde + NADP+ + H2O <=> 3,4-Dihydroxyphenylacetate + NADPH + H+ (R03302, EC 1.2.1.5). Catalysed by aldehyde dehydrogenase (NAD(P)+): 110485004.
* L-Formylkynurenine <=> Formylanthranilate. L-Formylkynurenine + H2O <=> Formylanthranilate + L-Alanine (R03936, EC 3.7.1.3). Catalysed by kynureninase: KYNU.
* Formylanthranilate <=> Anthranilate. Formylanthranilate + H2O <=> Formate + Anthranilate (R00988, EC 3.5.1.9). Catalysed by arylformamidase: AFMID.
* Anthranilate <=> L-Kynurenine. L-Kynurenine + H2O <=> Anthranilate + L-Alanine (R00987, EC 3.7.1.3). Catalysed by kynureninase: KYNU.
* L-Kynurenine <=> 4-(2-Aminophenyl)-2,4-dioxobutanoate. L-Kynurenine + 2-Oxoglutarate <=> 4-(2-Aminophenyl)-2,4-dioxobutanoate + L-Glutamate (R01956, EC 2.6.1.7). Catalysed by kynurenine---oxoglutarate transaminase / cysteine-S-conjugate beta-lyase / glutamine---phenylpyruvate transaminase: KYAT3, KYAT1; kynurenine/2-aminoadipate aminotransferase: AADAT.
* 3-Hydroxyanthranilate <=> Cinnavalininate. 2 3-Hydroxyanthranilate + 4 Oxygen <=> Cinnavalininate + 2 Superoxide + 2 Hydrogen peroxide + 2 H+ (R02670, EC 1.11.1.6). Catalysed by catalase: CAT.
* Nicotinate D-ribonucleotide <=> Nicotinate. Nicotinate D-ribonucleotide + Diphosphate + ADP + Orthophosphate <=> Nicotinate + 5-Phospho-alpha-D-ribose 1-diphosphate + ATP + H2O + H+ (R01724, EC 6.3.4.21). Catalysed by nicotinate phosphoribosyltransferase: NAPRT (110480302).
* 1-Methylnicotinamide <=> N1-Methyl-4-pyridone-5-carboxamide. 1-Methylnicotinamide + Oxygen + H2O <=> N1-Methyl-4-pyridone-5-carboxamide + Hydrogen peroxide + H+ (R04085, EC 1.2.3.1). Catalysed by aldehyde oxidase: AOX1.
* 1-Methylnicotinamide <=> N1-Methyl-2-pyridone-5-carboxamide. 1-Methylnicotinamide + Oxygen + H2O <=> N1-Methyl-2-pyridone-5-carboxamide + Hydrogen peroxide + H+ (R08408, EC 1.2.3.1). Catalysed by aldehyde oxidase: AOX1.
* Nicotinate D-ribonucleotide <=> Deamino-NAD+. Deamino-NAD+ + H2O <=> AMP + Nicotinate D-ribonucleotide (R03004, EC 3.6.1.22, 3.6.1.9). Catalysed by ectonucleotide pyrophosphatase/phosphodiesterase family member 1/3: ENPP1, ENPP3; NAD+ diphosphatase: NUDT12 (110477396), NUDT13 (110477793).
* Nicotinate D-ribonucleotide <=> Nicotinate D-ribonucleoside. Nicotinate D-ribonucleotide + H2O <=> Nicotinate D-ribonucleoside + Orthophosphate (R03346, EC 3.1.3.5). Catalysed by 5'-nucleotidase: NT5C1B, 110468663, NT5C2, NT5C1A, 110478296, NT5M, NT5C; 5'-nucleotidase: NT5E.
* Nicotinate D-ribonucleoside <=> Nicotinate. Nicotinate D-ribonucleoside + Orthophosphate <=> Nicotinate + alpha-D-Ribose 1-phosphate + H+ (R02295, EC 2.4.2.1). Catalysed by purine-nucleoside phosphorylase: 110476217, PNP.
* Nicotinate D-ribonucleotide <=> Nicotinate D-ribonucleoside. Nicotinate D-ribonucleotide + ADP <=> Nicotinate D-ribonucleoside + ATP (R03347, EC 2.7.1.173). Catalysed by nicotinamide/nicotinate riboside kinase: 110474254, NMRK1 (110476511), NMRK2 (110478482).
* NAD+ <=> Nicotinamide. NAD+ + H2O <=> Nicotinamide + ADP-ribose (R00102, EC 3.2.2.6). Catalysed by ADP-ribosyl cyclase 1: CD38 (110484008); ADP-ribosyl cyclase 2: BST1 (110484039); NAD(+) hydrolase SARM1: SARM1 (110481969).
* NAD+ <=> NADP+. ATP + NAD+ <=> ADP + NADP+ (R00104, EC 2.7.1.23). Catalysed by NAD+ kinase: NADK (110470322), NADK2 (110482517).
* NAD+ <=> Nicotinamide. NAD+ + Histone N6-acetyl-L-lysine + H2O <=> Nicotinamide + Histone-L-lysine + O-Acetyl-ADP-ribose + H+ (R10633, EC 2.3.1.286). Catalysed by NAD-dependent protein deacetylase sirtuin 1: SIRT1 (110469870); NAD-dependent protein deacetylase sirtuin 2: SIRT2 (110478778); NAD-dependent protein deacetylase sirtuin 3: SIRT3 (110467555); NAD-dependent protein deacetylase/lipoamidase sirtuin 4: SIRT4 (110481279); NAD-dependent protein deacetylase sirtuin 5: SIRT5 (110483427); NAD-dependent protein deacetylase sirtuin 6: SIRT6 (110478471); NAD-dependent protein deacetylase sirtuin 7: SIRT7 (110472465).
* NAD+ <=> Nicotinamide. NAD+ + Protein N6-acetyl-L-lysine + H2O <=> Nicotinamide + Protein lysine + O-Acetyl-ADP-ribose + H+ (R10634, EC 2.3.1.286). Catalysed by NAD-dependent protein deacetylase sirtuin 1: SIRT1; NAD-dependent protein deacetylase sirtuin 2: SIRT2; NAD-dependent protein deacetylase sirtuin 3: SIRT3; NAD-dependent protein deacetylase/lipoamidase sirtuin 4: SIRT4; NAD-dependent protein deacetylase sirtuin 5: SIRT5; NAD-dependent protein deacetylase sirtuin 6: SIRT6; NAD-dependent protein deacetylase sirtuin 7: SIRT7.
* NAD+ <=> NADP+. NADPH + NAD+ + H+ <=> NADP+ + NADH + H+ (R13176, EC 7.1.1.1). Catalysed by proton-translocating NAD(P)+ transhydrogenase: NNT (110483750).
* dGDP <=> dGTP. dGTP + Pyruvate <=> dGDP + Phosphoenolpyruvate (R01858, EC 2.7.1.40). Catalysed by pyruvate kinase: PKM.
* dGDP <=> dGMP. ATP + dGMP <=> ADP + dGDP (R02090, EC 2.7.4.8). Catalysed by guanylate kinase: GUK1.
* dCDP <=> dCMP. ATP + dCMP <=> ADP + dCDP (R01665, EC 2.7.4.14). Catalysed by UMP-CMP kinase: CMPK1; UMP-CMP kinase 2, mitochondrial: CMPK2.
* Links Enzyme N6-(lipoyl)lysine + 4-Methyl-2-oxopentanoate and [Dihydrolipoyllysine-residue (2-methylpropanoyl)transferase] S-(3-methylbutanoyl)dihydrolipoyllysine. 4-Methyl-2-oxopentanoate + Enzyme N6-(lipoyl)lysine <=> [Dihydrolipoyllysine-residue (2-methylpropanoyl)transferase] S-(3-methylbutanoyl)dihydrolipoyllysine + CO2 (R01702, EC 1.2.4.4). Catalysed by 2-oxoisovalerate dehydrogenase E1 component subunit alpha: BCKDHA; 2-oxoisovalerate dehydrogenase E1 component subunit beta: BCKDHB.
* L-Arginine <=> N(omega)-Hydroxyarginine. L-Arginine + Oxygen + NADPH + H+ <=> N(omega)-Hydroxyarginine + NADP+ + H2O (R00558, EC 1.14.13.39). Catalysed by nitric-oxide synthase, brain: NOS1 (110474155); nitric-oxide synthase, inducible: NOS2 (110471958); nitric-oxide synthase, endothelial: NOS3 (110475121).
* N(omega)-Hydroxyarginine <=> Nitric oxide. NADPH + 2 N(omega)-Hydroxyarginine + 2 Oxygen + H+ <=> NADP+ + 2 Nitric oxide + 2 L-Citrulline + 2 H2O (R00111, EC 1.14.13.39). Catalysed by nitric-oxide synthase, brain: NOS1; nitric-oxide synthase, inducible: NOS2; nitric-oxide synthase, endothelial: NOS3.
* 4-Guanidinobutanoate <=> 4-Aminobutanoate. L-Arginine + 4-Aminobutanoate <=> L-Ornithine + 4-Guanidinobutanoate (R01989, EC 2.1.4.1). Catalysed by glycine amidinotransferase: GATM.
* 4-Aminobutanoate <=> Homocarnosine. ATP + L-Histidine + 4-Aminobutanoate <=> ADP + Orthophosphate + Homocarnosine (R01991, EC 6.3.2.11). Catalysed by carnosine synthase: CARNS1.
* 4-Aminobutanoate <=> Homocarnosine. Homocarnosine + H2O <=> 4-Aminobutanoate + L-Histidine (R01992, EC 3.4.13.18, 3.4.13.20). Catalysed by beta-Ala-His dipeptidase: CNDP1; cytosolic nonspecific dipeptidase: CNDP2.
* 4-Guanidinobutanoate <=> 4-Aminobutanoate. 4-Guanidinobutanoate + H2O <=> 4-Aminobutanoate + Urea (R01990, EC 3.5.3.7). Catalysed by taurocyamine/4-guanidinobutanoate/3-guanidinopropanoate hydrolase: AGMAT (110472278).
* D-Arginine <=> 5-Guanidino-2-oxopentanoate. D-Arginine + H2O + Oxygen <=> 5-Guanidino-2-oxopentanoate + Ammonia + Hydrogen peroxide (R02923, EC 1.4.3.3). Catalysed by D-amino-acid oxidase: DAO.
* L-Citrulline <=> L-Arginine. 2 L-Arginine + 4 Oxygen + 3 NADPH + 3 H+ <=> 2 Nitric oxide + 2 L-Citrulline + 3 NADP+ + 4 H2O (R00557, EC 1.14.13.39). Catalysed by nitric-oxide synthase, brain: NOS1; nitric-oxide synthase, inducible: NOS2; nitric-oxide synthase, endothelial: NOS3.
* Pyridoxal phosphate <=> Pyridoxamine phosphate. Pyridoxamine phosphate + H2O + Oxygen <=> Pyridoxal phosphate + Ammonia + Hydrogen peroxide (R00277, EC 1.4.3.5). Catalysed by pyridoxamine 5'-phosphate oxidase: PNPO.
* Pyridoxamine phosphate <=> Pyridoxamine. ATP + Pyridoxamine <=> ADP + Pyridoxamine phosphate (R02493, EC 2.7.1.35). Catalysed by pyridoxine kinase: PDXK.
* Pyridoxamine phosphate <=> Pyridoxamine. Pyridoxamine + Orthophosphate <=> Pyridoxamine phosphate + H2O (R02494, EC 3.1.3.74). Catalysed by pyridoxal phosphatase: PDXP; pyridoxal phosphate phosphatase PHOSPHO2: PHOSPHO2.
* D-Gluconic acid <=> D-Glucono-1,5-lactone. D-Glucono-1,5-lactone + H2O <=> D-Gluconic acid (R01519, EC 3.1.1.17). Catalysed by gluconolactonase: 110479365, 110479384.
* D-Gluconic acid <=> 6-Phospho-D-gluconate. ATP + D-Gluconic acid <=> ADP + 6-Phospho-D-gluconate (R01737, EC 2.7.1.12). Catalysed by gluconokinase: IDNK (110472605).
* Tryptamine <=> Indole-3-acetaldehyde. Tryptamine + H2O + Oxygen <=> Indole-3-acetaldehyde + Ammonia + Hydrogen peroxide (R02173, EC 1.4.3.22, 1.4.3.4). Catalysed by monoamine oxidase: 110474872, MAOB; diamine oxidase: AOC1 (110475119).
* Pregnenolone <=> 3beta-Hydroxypregn-5-en-20-one sulfate. Pregnenolone + Sulfate <=> 3beta-Hydroxypregn-5-en-20-one sulfate + H2O (R08942, EC 3.1.6.2). Catalysed by steryl-sulfatase: STS.
* 17alpha-Hydroxyprogesterone <=> Androstenedione. 17alpha-Hydroxyprogesterone + [Reduced NADPH---hemoprotein reductase] + Oxygen <=> Androstenedione + Acetate + [Oxidized NADPH---hemoprotein reductase] + H2O (R08518, EC 1.14.14.32). Catalysed by steroid 17alpha-monooxygenase / 17alpha-hydroxyprogesterone deacetylase: CYP17A1.
* Androstenedione <=> 11beta-Hydroxyandrost-4-ene-3,17-dione. 2 Reduced adrenal ferredoxin + Androstenedione + Oxygen + 2 H+ <=> 11beta-Hydroxyandrost-4-ene-3,17-dione + 2 Oxidized adrenal ferredoxin + H2O (R02725, EC 1.14.15.4). Catalysed by steroid 11beta-monooxygenase: 110479458.
* 11beta-Hydroxyandrost-4-ene-3,17-dione <=> Adrenosterone. 11beta-Hydroxyandrost-4-ene-3,17-dione + NADP+ <=> Adrenosterone + NADPH + H+ (R04758, EC 1.1.1.146). Catalysed by corticosteroid 11-beta-dehydrogenase isozyme 1: 110475377, 110475385, HSD11B1L.
* Androstenedione <=> 5alpha-Androstane-3,17-dione. 5alpha-Androstane-3,17-dione + NADP+ <=> Androstenedione + NADPH + H+ (R10242, EC 1.3.1.22). Catalysed by 3-oxo-5-alpha-steroid 4-dehydrogenase 1: SRD5A1; 3-oxo-5-alpha-steroid 4-dehydrogenase 2: SRD5A2; 3-oxo-5-alpha-steroid 4-dehydrogenase 3 / polyprenol reductase: SRD5A3.
* 5alpha-Androstane-3,17-dione <=> Dihydrotestosterone. 5alpha-Androstane-3,17-dione + NADPH + H+ <=> Dihydrotestosterone + NADP+ (R13220, EC 1.1.1.64). Catalysed by testosterone 17beta-dehydrogenase (NADP+): HSD17B3.
* Androsterone <=> 5alpha-Androstane-3,17-dione. Androsterone + NAD+ <=> 5alpha-Androstane-3,17-dione + NADH + H+ (R02476, EC 1.1.1.-). Catalysed by 11-cis-retinol dehydrogenase / 3alpha-hydroxysteroid dehydrogenase: RDH5.
* Androsterone <=> Androsterone glucuronide. Androsterone + UDP-glucuronate <=> Androsterone glucuronide + UDP (R02478, EC 2.4.1.17). Catalysed by glucuronosyltransferase: 110471710, 110475456.
* Progesterone <=> 5beta-Pregnane-3,20-dione. 5beta-Pregnane-3,20-dione + Acceptor <=> Progesterone + Reduced acceptor (R02215, EC 1.3.99.6). Catalysed by 3-oxo-5-beta-steroid 4-dehydrogenase: AKR1D1.
* Progesterone <=> 11beta-Hydroxyprogesterone. Progesterone + 2 Reduced ferredoxin + Oxygen + 2 H+ <=> 11beta-Hydroxyprogesterone + 2 Oxidized ferredoxin + H2O (R02218, EC 1.14.15.4). Catalysed by steroid 11beta-monooxygenase: 110479458.
* 11beta-Hydroxyprogesterone <=> Corticosterone. 11beta-Hydroxyprogesterone + [Reduced NADPH---hemoprotein reductase] + Oxygen <=> Corticosterone + [Oxidized NADPH---hemoprotein reductase] + H2O (R03849, EC 1.14.14.16). Catalysed by steroid 21-monooxygenase: 110478274.
* Progesterone <=> 5beta-Pregnane-3,20-dione. Progesterone + NADPH + H+ <=> 5beta-Pregnane-3,20-dione + NADP+ (R02219, EC 1.3.1.3). Catalysed by 3-oxo-5-beta-steroid 4-dehydrogenase: AKR1D1.
* Dehydroepiandrosterone <=> Dehydroepiandrosterone sulfate. Dehydroepiandrosterone sulfate + H2O <=> Dehydroepiandrosterone + Sulfate (R03404, EC 3.1.6.2). Catalysed by steryl-sulfatase: STS.
* Estrone <=> Estradiol-17beta. Estradiol-17beta + NAD+ <=> Estrone + NADH + H+ (R02352, EC 1.1.1.62). Catalysed by 17beta-estradiol 17-dehydrogenase: HSD17B1 (110471886); 17beta-estradiol 17-dehydrogenase / very-long-chain 3-oxoacyl-CoA reductase: HSD17B12 (110472034); 17beta-estradiol 17-dehydrogenase / 3alpha(17beta)-hydroxysteroid dehydrogenase (NAD+): HSD17B2; 17beta-estradiol 17-dehydrogenase / 3beta-hydroxysteroid 3-dehydrogenase: HSD17B7.
* Estradiol-17beta <=> 19-Oxotestosterone. 19-Oxotestosterone + Oxygen + [Reduced NADPH---hemoprotein reductase] <=> Estradiol-17beta + Formate + [Oxidized NADPH---hemoprotein reductase] + H2O (R03087, EC 1.14.14.14). Catalysed by aromatase: CYP19A1.
* 19-Oxotestosterone <=> 19-Hydroxytestosterone. 19-Hydroxytestosterone + [Reduced NADPH---hemoprotein reductase] + Oxygen <=> 19-Oxotestosterone + [Oxidized NADPH---hemoprotein reductase] + 2 H2O (R04761, EC 1.14.14.14). Catalysed by aromatase: CYP19A1.
* 19-Hydroxytestosterone <=> Testosterone. Testosterone + [Reduced NADPH---hemoprotein reductase] + Oxygen <=> 19-Hydroxytestosterone + [Oxidized NADPH---hemoprotein reductase] + H2O (R02501, EC 1.14.14.14). Catalysed by aromatase: CYP19A1.
* Testosterone <=> Androstenediol. Testosterone + H+ + NADH <=> Androstenediol + NAD+ (R02499, EC 1.1.1.145, 5.3.3.1). Catalysed by 3beta-hydroxy-Delta5-steroid dehydrogenase / steroid Delta-isomerase: 110480744.
* Estriol <=> 16alpha-Hydroxyestrone. Estriol + NAD+ <=> 16alpha-Hydroxyestrone + NADH + H+ (R04681, EC 1.1.1.62). Catalysed by 17beta-estradiol 17-dehydrogenase: HSD17B1; 17beta-estradiol 17-dehydrogenase / very-long-chain 3-oxoacyl-CoA reductase: HSD17B12; 17beta-estradiol 17-dehydrogenase / 3alpha(17beta)-hydroxysteroid dehydrogenase (NAD+): HSD17B2; 17beta-estradiol 17-dehydrogenase / 3beta-hydroxysteroid 3-dehydrogenase: HSD17B7.
* Estriol <=> 16alpha-Hydroxyestrone. Estriol + NADP+ <=> 16alpha-Hydroxyestrone + NADPH + H+ (R04682, EC 1.1.1.62). Catalysed by 17beta-estradiol 17-dehydrogenase: HSD17B1; 17beta-estradiol 17-dehydrogenase / very-long-chain 3-oxoacyl-CoA reductase: HSD17B12; 17beta-estradiol 17-dehydrogenase / 3alpha(17beta)-hydroxysteroid dehydrogenase (NAD+): HSD17B2; 17beta-estradiol 17-dehydrogenase / 3beta-hydroxysteroid 3-dehydrogenase: HSD17B7.
* Estrone <=> Estradiol-17beta. Estradiol-17beta + NADP+ <=> Estrone + NADPH + H+ (R02353, EC 1.1.1.62). Catalysed by 17beta-estradiol 17-dehydrogenase: HSD17B1; 17beta-estradiol 17-dehydrogenase / very-long-chain 3-oxoacyl-CoA reductase: HSD17B12; 17beta-estradiol 17-dehydrogenase / 3alpha(17beta)-hydroxysteroid dehydrogenase (NAD+): HSD17B2; 17beta-estradiol 17-dehydrogenase / 3beta-hydroxysteroid 3-dehydrogenase: HSD17B7.
* Estrone <=> 16alpha-Hydroxyestrone. Estrone + H+ + Oxygen + NADPH <=> 16alpha-Hydroxyestrone + NADP+ + H2O (R02356, EC 1.14.14.1). Catalysed by cytochrome P450 family 3 subfamily A: 110481576, 110481678.
* Thymine <=> Thymidine. Thymidine + Orthophosphate <=> Thymine + 2-Deoxy-D-ribose 1-phosphate (R01570, EC 2.4.2.4). Catalysed by thymidine phosphorylase: TYMP (110479250).
* Thymidine <=> dTMP. ATP + Thymidine <=> ADP + dTMP (R01567, EC 2.7.1.21). Catalysed by thymidine kinase: TK1 (110472446), TK2 (110472751).
* dTMP <=> dTDP. dTDP + H2O <=> dTMP + Orthophosphate (R02092, EC 3.6.1.5). Catalysed by apyrase: ENTPD3, 110472229, 110472231, ENTPD8, ENTPD1.
* dTDP <=> dTTP. dTTP + H2O <=> dTDP + Orthophosphate (R02095, EC 3.6.1.5). Catalysed by apyrase: ENTPD3, 110472229, 110472231, ENTPD8, ENTPD1.
* dTTP <=> dTMP. dTTP + H2O <=> dTMP + Diphosphate (R11323, EC 3.6.1.9, 3.6.1.-). Catalysed by ectonucleotide pyrophosphatase/phosphodiesterase family member 1/3: ENPP1, ENPP3; putative bifunctional nucleoside triphosphate pyrophosphatase / methyltransferase: ASMTL.
* Thymidine <=> dTMP. dTMP + H2O <=> Thymidine + Orthophosphate (R01569, EC 3.1.3.5, 3.1.3.89). Catalysed by 5'-nucleotidase: NT5C1B, 110468663, NT5C2, NT5C1A, 110478296, NT5M, NT5C; 5'-deoxynucleotidase: HDDC2; 5'-nucleotidase: NT5E.
* iGb3-Cer + UDP-N-acetyl-D-galactosamine <=> iGb4-Cer. UDP-N-acetyl-D-galactosamine + iGb3-Cer <=> UDP + iGb4-Cer (R11321, EC 2.4.1.79). Catalysed by galactosylgalactosylglucosylceramide beta-D-acetylgalactosaminyltransferase: B3GALNT1.
* iGb4-Cer + UDP-N-acetyl-D-galactosamine <=> (Gal)2 (GalNAc)2 (Glc)1 (Cer)1. UDP-N-acetyl-D-galactosamine + iGb4-Cer <=> UDP + G02977 (R11322, EC 2.4.1.88). Catalysed by globoside alpha-N-acetylgalactosaminyltransferase: GBGT1 (110477722).
* Thomsen-Friedenreich antigen <=> Sialyl T antigen. CMP-N-acetylneuraminate + Thomsen-Friedenreich antigen <=> CMP + Sialyl T antigen (R05913, EC 2.4.3.4). Catalysed by beta-galactoside alpha-2,3-sialyltransferase (sialyltransferase 4A): ST3GAL1 (110477007); beta-galactoside alpha-2,3-sialyltransferase (sialyltransferase 4B): ST3GAL2 (110476275).
* Sialyl T antigen <=> (Gal)1 (GalNAc)1 (Neu5Ac)2 (Ser/Thr)1. CMP-N-acetylneuraminate + Sialyl T antigen <=> CMP + G00027 (R05914, EC 2.4.3.3, 2.4.3.7). Catalysed by N-acetylgalactosaminide alpha-2,6-sialyltransferase (sialyltransferase 7C): ST6GALNAC3 (110469217); N-acetylgalactosaminide alpha-2,6-sialyltransferase (sialyltransferase 7D): ST6GALNAC4 (110482257); alpha-N-acetylgalactosaminide alpha-2,6-sialyltransferase (sialyltransferase 7A): ST6GALNAC1 (110479610); alpha-N-acetylgalactosaminide alpha-2,6-sialyltransferase (sialyltransferase 7B): ST6GALNAC2 (110479617).
* (GalNAc)1 (GlcNAc)1 (Ser/Thr)1 <=> (Gal)1 (GalNAc)1 (GlcNAc)1 (Ser/Thr)1. UDP-D-galactose + G00031 <=> UDP + G00032 (R07628, EC 2.4.1.-). Catalysed by beta-1,4-galactosyltransferase 5: B4GALT5.
* Biotin <=> Biotinyl-5'-AMP. ATP + Biotin <=> Diphosphate + Biotinyl-5'-AMP (R01074, EC 6.3.4.10, 6.3.4.11, 6.3.4.15, 6.3.4.9). Catalysed by biotin---protein ligase: HLCS (110469057).
* Biotinyl-5'-AMP <=> Holo-[carboxylase]. Biotinyl-5'-AMP + Apo-[carboxylase] <=> AMP + Holo-[carboxylase] (R05145, EC 6.3.4.10, 6.3.4.11, 6.3.4.15, 6.3.4.9). Catalysed by biotin---protein ligase: HLCS.
* HCO3- <=> CO2. HCO3- + H+ <=> CO2 + H2O (R10092, EC 4.2.1.1). Catalysed by carbonic anhydrase: CA5A (110468783), CA6 (110474419), CA14 (110476863), 110477475, 110477476, 110477484, CA7 (110480649), 110481339, 110481785, 110484177, CA8 (110484748); carbonic anhydrase 2: 110477417; carbonic anhydrase 4: CA4 (110467719).
* Starch <=> alpha-D-Glucose. Starch + H2O <=> D-Glucose + Starch (R01790, EC 3.2.1.3). Catalysed by maltase-glucoamylase: SI.
* Starch <=> Dextrin. Starch <=> Dextrin + Maltose (R02112, EC 3.2.1.1). Catalysed by alpha-amylase: 110479912, 110484220.
* Maltodextrin <=> Maltose. Maltodextrin + H2O <=> Maltose (R11262, EC 3.2.1.1). Catalysed by alpha-amylase: 110479912, 110484220.
* Maltose <=> D-Glucose. Maltose + H2O <=> 2 D-Glucose (R00028, EC 3.2.1.20). Catalysed by maltase-glucoamylase: SI; lysosomal alpha-glucosidase: GAA, 110475464; neutral alpha-glucosidase C: GANC.
* S-Adenosyl-L-homocysteine <=> S-Adenosyl-L-methionine. S-Adenosyl-L-methionine + Glycine <=> S-Adenosyl-L-homocysteine + Sarcosine (R00367, EC 2.1.1.20). Catalysed by glycine N-methyltransferase: GNMT (110472810).
* 6-Pyruvoyltetrahydropterin <=> 6-Lactoyl-5,6,7,8-tetrahydropterin. 6-Lactoyl-5,6,7,8-tetrahydropterin + NADP+ <=> 6-Pyruvoyltetrahydropterin + NADPH + H+ (R04285, EC 1.1.1.184, 1.1.1.21). Catalysed by aldehyde reductase: 110482584, 110482585, 110482590, 110482617, 110482638; carbonyl reductase 1: 110475373.
* 6-Lactoyl-5,6,7,8-tetrahydropterin <=> Tetrahydrobiopterin. Tetrahydrobiopterin + NADP+ <=> 6-Lactoyl-5,6,7,8-tetrahydropterin + NADPH + H+ (R01813, EC 1.1.1.153). Catalysed by sepiapterin reductase: SPR.
* Tetrahydrobiopterin <=> Dihydrobiopterin. Dihydrobiopterin + NADH + H+ <=> Tetrahydrobiopterin + NAD+ (R01793, EC 1.5.1.34). Catalysed by dihydropteridine reductase: QDPR (110484042).
* 7,8-Dihydrobiopterin <=> Sepiapterin. 7,8-Dihydrobiopterin + NADP+ <=> Sepiapterin + NADPH + H+ (R02975, EC 1.1.1.153, 1.1.1.184). Catalysed by sepiapterin reductase: SPR; carbonyl reductase 1: 110475373.
* Tetrahydrobiopterin <=> Dihydrobiopterin. Dihydrobiopterin + NADPH + H+ <=> Tetrahydrobiopterin + NADP+ (R01794, EC 1.5.1.34). Catalysed by dihydropteridine reductase: QDPR.
* Tetrahydrobiopterin <=> 4a-Hydroxytetrahydrobiopterin. L-Phenylalanine + Tetrahydrobiopterin + Oxygen <=> L-Tyrosine + 4a-Hydroxytetrahydrobiopterin (R07211, EC 1.14.16.1). Catalysed by phenylalanine-4-hydroxylase: PAH.
* 4a-Hydroxytetrahydrobiopterin <=> Dihydrobiopterin. 4a-Hydroxytetrahydrobiopterin <=> Dihydrobiopterin + H2O (R04734, EC 4.2.1.96). Catalysed by 4a-hydroxytetrahydrobiopterin dehydratase: PCBD1 (110469899), PCBD2 (110481043).
* Tetrahydrobiopterin <=> 4a-Hydroxytetrahydrobiopterin. L-Tyrosine + Tetrahydrobiopterin + Oxygen <=> 3,4-Dihydroxy-L-phenylalanine + 4a-Hydroxytetrahydrobiopterin (R07212, EC 1.14.16.2). Catalysed by tyrosine 3-monooxygenase: TH, 110473828.
* Tetrahydrobiopterin <=> 4a-Hydroxytetrahydrobiopterin. L-Tryptophan + Tetrahydrobiopterin + Oxygen <=> 5-Hydroxy-L-tryptophan + 4a-Hydroxytetrahydrobiopterin (R07213, EC 1.14.16.4). Catalysed by tryptophan 5-monooxygenase: TPH1, TPH2.
* Tetrahydrobiopterin <=> 6-(1'-Hydroxy-2'-oxopropyl)-tetrahydropterin. Tetrahydrobiopterin + NADP+ <=> 6-(1'-Hydroxy-2'-oxopropyl)-tetrahydropterin + NADPH + H+ (R11764, EC 1.1.1.21). Catalysed by aldehyde reductase: 110482584, 110482585, 110482590, 110482617, 110482638.
* 6-(1'-Hydroxy-2'-oxopropyl)-tetrahydropterin <=> 6-Pyruvoyltetrahydropterin. 6-(1'-Hydroxy-2'-oxopropyl)-tetrahydropterin + NADP+ <=> 6-Pyruvoyltetrahydropterin + NADPH + H+ (R11763, EC 1.1.1.153). Catalysed by sepiapterin reductase: SPR.
* Tetrahydrobiopterin <=> 7,8-Dihydrobiopterin. Tetrahydrobiopterin + NADP+ <=> 7,8-Dihydrobiopterin + NADPH + H+ (R11765, EC 1.5.1.3). Catalysed by dihydrofolate reductase: DHFR.
* Naringenin <=> Naringenin 7-O-beta-D-glucoside. Naringenin 7-O-beta-D-glucoside + H2O <=> Naringenin + beta-D-Glucose (R13081, EC 3.2.1.21). Catalysed by beta-glucosidase: 110484254.
* Tyramine <=> 4-Hydroxyphenylacetaldehyde. Tyramine + H2O + Oxygen <=> 4-Hydroxyphenylacetaldehyde + Ammonia + Hydrogen peroxide (R02382, EC 1.4.3.21, 1.4.3.4). Catalysed by monoamine oxidase: 110474872, MAOB; primary-amine oxidase: 110471837.
* Very-long-chain acyl-CoA <=> Very-long-chain trans-2,3-dehydroacyl-CoA. Very-long-chain acyl-CoA + NADP+ <=> Very-long-chain trans-2,3-dehydroacyl-CoA + NADPH + H+ (R10828, EC 1.3.1.93). Catalysed by very-long-chain enoyl-CoA reductase: TECR (110468229).
* 1,3-Diaminopropane <=> 3-Aminopropanal. 1,3-Diaminopropane + Oxygen + H2O <=> 3-Aminopropanal + Ammonia + Hydrogen peroxide (R03139, EC 1.4.3.21). Catalysed by primary-amine oxidase: 110471837.
* (S)-4-Hydroxymandelonitrile <=> Dhurrin. Dhurrin + H2O <=> (S)-4-Hydroxymandelonitrile + beta-D-Glucose (R10035, EC 3.2.1.21). Catalysed by beta-glucosidase: 110484254.
* Sphinganine <=> Sphinganine 1-phosphate. ATP + Sphinganine <=> ADP + Sphinganine 1-phosphate (R02976, EC 2.7.1.91). Catalysed by sphingosine kinase: SPHK1.
* Sphinganine 1-phosphate <=> Ethanolamine phosphate. Sphinganine 1-phosphate <=> Ethanolamine phosphate + Hexadecanal (R02464, EC 4.1.2.27). Catalysed by sphinganine-1-phosphate aldolase: SGPL1.
* Ethanolamine phosphate <=> Acetaldehyde. Ethanolamine phosphate + H2O <=> Acetaldehyde + Ammonia + Orthophosphate (R00748, EC 4.2.3.2). Catalysed by ethanolamine-phosphate phospho-lyase: ETNPPL (110468000).
* Sphinganine <=> Dihydroceramide. Dihydroceramide + H2O <=> Fatty acid + Sphinganine (R06518, EC 3.5.1.23). Catalysed by dihydroceramidase: ACER3 (110472333); acid ceramidase: ASAH1; neutral ceramidase: ASAH2.
* Sphinganine <=> Sphinganine 1-phosphate. Sphinganine 1-phosphate + H2O <=> Sphinganine + Orthophosphate (R06520, EC 3.1.3.4). Catalysed by phospholipid phosphatase: PLPP1, PLPP2, PLPP3; sphingosine-1-phosphate phosphatase 1: SGPP1 (110484105); sphingosine-1-phosphate phosphotase 2: SGPP2 (110483631).
* Phytosphingosine <=> Phytoceramide. Phytoceramide + H2O <=> Fatty acid + Phytosphingosine (R06528, EC 3.5.1.23). Catalysed by acid ceramidase: ASAH1; neutral ceramidase: ASAH2.
* N-Acylsphingosine <=> Ceramide 1-phosphate. ATP + N-Acylsphingosine <=> ADP + Ceramide 1-phosphate (R01495, EC 2.7.1.138). Catalysed by ceramide kinase: CERK (110467618).
* N-Acylsphingosine <=> Sphingosine. Acyl-CoA + Sphingosine <=> CoA + N-Acylsphingosine (R01496, EC 2.3.1.291, 2.3.1.297, 2.3.1.298, 2.3.1.299). Catalysed by sphingoid base N-stearoyltransferase: CERS1; sphingoid base N-palmitoyltransferase: CERS6, CERS5; very-long-chain ceramide synthase: CERS4, CERS2; very-long-chain ceramide synthase / ultra-long-chain ceramide synthase: CERS3.
* Sphingosine <=> Psychosine. UDP-alpha-D-galactose + Sphingosine <=> UDP + Psychosine (R01928, EC 2.4.1.47). Catalysed by ceramide galactosyltransferase: UGT8, 110480032.
* Sphingosine <=> Sphingosine 1-phosphate. Sphingosine 1-phosphate + H2O <=> Sphingosine + Orthophosphate (R06521, EC 3.1.3.4). Catalysed by phospholipid phosphatase: PLPP1, PLPP2, PLPP3; sphingosine-1-phosphate phosphatase 1: SGPP1; sphingosine-1-phosphate phosphotase 2: SGPP2.
* Sphingosine <=> Psychosine. Psychosine + H2O <=> D-Galactose + Sphingosine (R13179, EC 3.2.1.46). Catalysed by galactosylceramidase: GALC (110476194).
* N-Acylsphingosine <=> Glucosylceramide. Glucosylceramide + H2O <=> D-Glucose + N-Acylsphingosine (R01498, EC 3.2.1.45). Catalysed by glucosylceramidase: 110471546, 110471547, 110471575; non-lysosomal glucosylceramidase: GBA2 (110484173).
